A KEGG organism pathway
Organism: Capnocytophaga sp. ARDL2 (Prokaryotes > Bacteria > Bacteroidota > Capnocytophaga)
Projected from a reference pathway through KEGG orthologs, so not all of it need apply to this organism.
Only part of this genome's gene assignments is listed here.

Genes
- ruvC (AB4865_02340): crossover junction endodeoxyribonuclease RuvC [K01159; EC 3.1.21.10]
- dnaG (AB4865_08915): DNA primase [K02316; EC 2.7.7.101]
- polA (AB4865_03715): DNA polymerase I [K02335; EC 2.7.7.7]
- dnaN (AB4865_03825): DNA polymerase III subunit beta [K02338; EC 2.7.7.7]
- AB4865_08150: exonuclease domain-containing protein [K02342; EC 2.7.7.7]
- dnaX (AB4865_05720): DNA polymerase III subunit gamma/tau [K02343; EC 2.7.7.7]
- recA (AB4865_03585): recombination protein RecA [K03553]
- recO (AB4865_09005): DNA repair protein RecO (recombination protein O) [K03584]
- recN (AB4865_10155): DNA repair protein RecN (Recombination protein N) [K03631]
- priA (AB4865_10070): primosomal protein N' (replication factor Y) (superfamily II helicase) [K04066; EC 5.6.2.4]
- recJ (AB4865_01280): single-stranded-DNA-specific exonuclease [K07462; EC 3.1.-.-]

The pathway described above: Homologous recombination - Capnocytophaga sp. ARDL2
KEGG pathway capa03440
Class: Genetic Information Processing > Replication and repair
